Generated by homology with MetaCyc database (JunGeng/Microbiota-D3): D-galactose degradation I (Leloir pathway)
Organism: Haemophilus haemolyticus
5 reactions and 5 genes.

1. mutarotase;galactose-1-epimerase;Aldose 1-epimerase;aldose-1-epimerase, EC 5.1.3.3
   beta-D-galactopyranose ⇌ alpha-D-galactopyranose  (system)
   Genes: WP_005645950.1
   Rhea 28678

2. galactokinase, EC 2.7.1.6
   alpha-D-galactopyranose + ATP ⇌ ADP + alpha-D-galactose 1-phosphate + H+  (system)
   Genes: WP_005645973.1
   Rhea 13556; KEGG R01092

3. galactose-1-phosphate uridylyltransferase;galactose 1-phosphate uridyl transferase;UDP-glucose:alpha-D-galactose-1-phosphate uridylyltransferase, EC 2.7.7.12
   UDP-alpha-D-glucose + alpha-D-galactose 1-phosphate ⇌ UDP-alpha-D-galactose + alpha-D-glucopyranose 1-phosphate  (system)
   Genes: WP_005645928.1
   Rhea 13992; KEGG R00955

4. UDP-glucose 4-epimerase;UDP-galactose 4-epimerase;UDP-D-glucose/UDP-D-galactose 4-epimerase;UDP-glucose-4-epimerase, EC 5.1.3.2
   UDP-alpha-D-glucose ⇌ UDP-alpha-D-galactose  (system)
   Genes: WP_005645769.1
   Rhea 22171; KEGG R00291

5. phosphoglucomutase;alpha-phosphoglucomutase, EC 5.4.2.2
   alpha-D-glucopyranose 1-phosphate ⇌ D-glucose-6-phosphate  (system)
   Genes: WP_005644422.1
   Rhea 23539; KEGG R00959